felinine and 3-methyl-3-sulfanylbutan-1-ol biosynthesis in Nostoc punctiforme
Subsystem of Nostoc-punctiforme (paromita98/RECONSTRUCTION-OF-GENOME-SCALE-METABOLIC-MODEL), a genome-scale metabolic model of Nostoc punctiforme. It holds 8 reactions and 2 genes.

1. glutathione gamma-glutamylaminopeptidase (rxn00350_c0), EC 3.4.19.13
   H2O + GSH => L-Glutamate + Cys-Gly  (cytosol)
   Genes: NC_010628_1_3293221_3294924

2. L-Cysteine hydrogen-sulfide-lyase (deaminating; pyruvate-forming) (rxn00566_c0), EC 4.4.1.1, 4.2.1.15
   H2O + L-Cysteine => H+ + Pyruvate + NH3 + H2S  (cytosol)
   Genes: NC_010628_1_7942964_7941672

3. L-Cystine L-Cysteine-lyase (deaminating) (rxn01735_c0), EC 4.4.1.1, 4.2.1.15
   H2O + L-Cystine <=> Pyruvate + NH3 + Thiocysteine  (cytosol)
   Genes: NC_010628_1_7942964_7941672

4. Cystathionine L-homocysteine-lyase (deaminating) (rxn00950_c0), EC 4.4.1.13, 4.4.1.6, 4.4.1.8
   H2O + Cystathionine => Pyruvate + NH3 + Homocysteine  (cytosol)

5. Selenocystathionine L-homocysteine-lyase (deaminating) (rxn03379_c0), EC 4.4.1.13, 4.4.1.6, 4.4.1.8
   H2O + Selenocystathionine => Pyruvate + NH3 + Selenohomocysteine  (cytosol)

6. S-Alkyl-L-cysteine alkylthiol-lyase (deaminating) (rxn06282_c0), EC 4.4.1.13, 4.4.1.6, 4.4.1.8
   H2O + H+ + S-Alkyl-L-cysteine => Pyruvate + NH3 + Alkyl thiol  (cytosol)

7. RS-CH2-CH(NH3+)COO- thiol-lyase (deaminating) (rxn06404_c0), EC 4.4.1.13, 4.4.1.6, 4.4.1.8
   H2O + H+ + S-Aryl-L-cysteine => Pyruvate + NH3 + RSH  (cytosol)

8. L-cystathionine L-homocysteine-lyase (deaminating; pyruvate-forming) (rxn15166_c0), EC 4.4.1.13, 4.4.1.6, 4.4.1.8
   H2O + (2R)-2-azaniumyl-4-{[(2R)-2-azaniumyl-2-carboxylatoethyl]sulfanyl}butanoate => Pyruvate + NH3 + Homocysteine  (cytosol)